Benzoate degradation in Listeria monocytogenes SLCC2376
Subsystem of Path2Models BMID000000142701, a genome-scale metabolic model of Listeria monocytogenes SLCC2376. It holds 3 reactions and 3 genes.
The model assigns no subsystems; reactions are grouped by the KEGG pathway of their KEGG reaction, so a group may be only a fragment of its pathway. Arrows are two-way because the pipeline did not curate directions.

1. Acetyl-CoA:acetyl-CoA C-acetyltransferase, EC 2.3.1.16, 2.3.1.9
   CoA + acetoacetyl-CoA(4-) ⇌ 2 acetyl-CoA(4-)  (intracellular)
   Genes: LMOSLCC2376_1370
   KEGG R00238

2. acetaldehyde:NAD+ oxidoreductase (CoA-acetylating), EC 1.2.1.10
   H(+) + NADH(2-) + acetyl-CoA(4-) ⇌ CoA + acetaldehyde + NAD(+)  (intracellular)
   Genes: LMOSLCC2376_1592
   KEGG R00228

3. R03966, EC 5.3.2.-, 5.3.2.6
   (3E)-2-oxohex-3-enedioate ⇌ (3E)-2-oxohex-3-enedioate  (intracellular)
   Genes: LMOSLCC2376_2457
   KEGG R03966